Fatty acid biosynthesis (unsaturated) in Homo sapiens
Subsystem of blankName (saracardoso/Metabolic_Models), a genome-scale metabolic model of Homo sapiens. It holds 32 reactions and 15 genes.

reaction | equation | compartment | EC | gene rule | PMID
MAR02305 | H+ + malonyl-CoA + oleoyl-CoA => 3-oxo-11-cis-eicosenoyl-CoA + CO2 + CoA | cytosol | 2.3.1.199 | ELOVL5 or ELOVL1 or ELOVL4 or ELOVL3 or ELOVL7 or ELOVL6 or ELOVL2 | 10970790
MAR02307 | 3-oxo-11-cis-eicosenoyl-CoA + H+ + NADPH => 3(S)-hydroxy-11-cis-eicosenoyl-CoA + NADP+ | cytosol | 1.1.1.330 | HSD17B12 | 10970790
MAR02309 | 3(S)-hydroxy-11-cis-eicosenoyl-CoA => H2O + trans,cis-2,11-eicosadienoyl-CoA | cytosol | 4.2.1.134 | HACD3 or HIGD2A or HACD1 or HACD4 or HACD2 | 10970790
MAR02311 | H+ + NADPH + trans,cis-2,11-eicosadienoyl-CoA => (11Z)-eicosenoyl-CoA + NADP+ | cytosol | 1.3.1.93 | TECR or TECRL | 10970790
MAR02315 | (11Z)-eicosenoyl-CoA + H+ + malonyl-CoA => 3-oxo-13cis-docosenoyl-CoA + CO2 + CoA | cytosol | 2.3.1.199 | ELOVL5 or ELOVL1 or ELOVL4 or ELOVL3 or ELOVL7 or ELOVL6 or ELOVL2 | 10970790
MAR02317 | 3-oxo-13cis-docosenoyl-CoA + H+ + NADPH => 3(S)-hydroxy-13-cis-docosenoyl-CoA + NADP+ | cytosol | 1.1.1.330 | HSD17B12 | 10970790
MAR02319 | 3(S)-hydroxy-13-cis-docosenoyl-CoA => H2O + trans,cis-2,13-docosadienoyl-CoA | cytosol | 4.2.1.134 | HACD3 or HIGD2A or HACD1 or HACD4 or HACD2 | 10970790
MAR02321 | H+ + NADPH + trans,cis-2,13-docosadienoyl-CoA => (13Z)-docosenoyl-CoA + NADP+ | cytosol | 1.3.1.93 | TECR or TECRL | 10970790
MAR02324 | (13Z)-docosenoyl-CoA + H+ + malonyl-CoA => 3-oxo-cis-15-tetracosaenoyl-CoA + CO2 + CoA | cytosol | 2.3.1.199 | ELOVL5 or ELOVL1 or ELOVL4 or ELOVL3 or ELOVL7 or ELOVL6 or ELOVL2 | 10970790
MAR02326 | 3-oxo-cis-15-tetracosaenoyl-CoA + H+ + NADPH => 3(S)-hydroxy-cis-15-tetracosaenoyl-CoA + NADP+ | cytosol | 1.1.1.330 | HSD17B12 | 10970790
MAR02328 | 3(S)-hydroxy-cis-15-tetracosaenoyl-CoA => H2O + trans,cis-2,15-tetracosadienoyl-CoA | cytosol | 4.2.1.134 | HACD3 or HIGD2A or HACD1 or HACD4 or HACD2 | 10970790
MAR02330 | H+ + NADPH + trans,cis-2,15-tetracosadienoyl-CoA => (15Z)-tetracosenoyl-CoA + NADP+ | cytosol | 1.3.1.93 | TECR or TECRL | 10970790
MAR02332 | (15Z)-tetracosenoyl-CoA + H+ + malonyl-CoA => 3-oxo-hexacosenoyl-CoA + CO2 + CoA | cytosol | 2.3.1.199 | ELOVL5 or ELOVL1 or ELOVL4 or ELOVL3 or ELOVL7 or ELOVL6 or ELOVL2 | 10970790
MAR02334 | 3-oxo-hexacosenoyl-CoA + H+ + NADPH => 3(S)-hydroxy-hexacosenoyl-CoA + NADP+ | cytosol | 1.1.1.330 | HSD17B12 | 10970790
MAR02336 | 3(S)-hydroxy-hexacosenoyl-CoA => H2O + trans,cis-2,17-hexacosadienoyl-CoA | cytosol | 4.2.1.134 | HACD3 or HIGD2A or HACD1 or HACD4 or HACD2 | 10970790
MAR02338 | H+ + NADPH + trans,cis-2,17-hexacosadienoyl-CoA => hexacosenoyl-CoA + NADP+ | cytosol | 1.3.1.93 | TECR or TECRL | 10970790
MAR02342 | cis-vaccenoyl-CoA + H+ + malonyl-CoA => 3-oxo-13-cis-eicosenoyl-CoA + CO2 + CoA | cytosol | 2.3.1.199 | ELOVL5 or ELOVL1 or ELOVL4 or ELOVL3 or ELOVL7 or ELOVL6 or ELOVL2 | 10970790
MAR02343 | 3-oxo-13-cis-eicosenoyl-CoA + H+ + NADPH => 3(S)-hydroxy-13-cis-eicosenoyl-CoA + NADP+ | cytosol | 1.1.1.330 | HSD17B12 | 10970790
MAR02344 | 3(S)-hydroxy-13-cis-eicosenoyl-CoA => H2O + trans,cis-2,13-eicosadienoyl-CoA | cytosol | 4.2.1.134 | HACD3 or HIGD2A or HACD1 or HACD4 or HACD2 | 10970790
MAR02345 | H+ + NADPH + trans,cis-2,13-eicosadienoyl-CoA => (13Z)-eicosenoyl-CoA + NADP+ | cytosol | 1.3.1.93 | TECR or TECRL | 10970790
MAR02347 | (7Z)-octadecenoyl-CoA + H+ + malonyl-CoA => 3-oxo-9-cis-eicosenoyl-CoA + CO2 + CoA | cytosol | 2.3.1.199 | ELOVL5 or ELOVL1 or ELOVL4 or ELOVL3 or ELOVL7 or ELOVL6 or ELOVL2 | 10970790
MAR02348 | 3-oxo-9-cis-eicosenoyl-CoA + H+ + NADPH => 3(S)-hydroxy-9-cis-eicosenoyl-CoA + NADP+ | cytosol | 1.1.1.330 | HSD17B12 | 10970790
MAR02349 | 3(S)-hydroxy-9-cis-eicosenoyl-CoA => H2O + trans,cis-2,9-eicosadienoyl-CoA | cytosol | 4.2.1.134 | HACD3 or HIGD2A or HACD1 or HACD4 or HACD2 | 10970790
MAR02350 | H+ + NADPH + trans,cis-2,9-eicosadienoyl-CoA => 9-eicosenoyl-CoA + NADP+ | cytosol | 1.3.1.93 | TECR or TECRL | 10970790
MAR02353 | 9-eicosenoyl-CoA + H+ + malonyl-CoA => 3-oxo-11cis-docosenoyl-CoA + CO2 + CoA | cytosol | 2.3.1.199 | ELOVL5 or ELOVL1 or ELOVL4 or ELOVL3 or ELOVL7 or ELOVL6 or ELOVL2 | 10970790
MAR02354 | 3-oxo-11cis-docosenoyl-CoA + H+ + NADPH => 3(S)-hydroxy-11-cis-docosenoyl-CoA + NADP+ | cytosol | 1.1.1.330 | HSD17B12 | 10970790
MAR02355 | 3(S)-hydroxy-11-cis-docosenoyl-CoA => H2O + trans,cis-2,11-docosadienoyl-CoA | cytosol | 4.2.1.134 | HACD3 or HIGD2A or HACD1 or HACD4 or HACD2 | 10970790
MAR02356 | H+ + NADPH + trans,cis-2,11-docosadienoyl-CoA => (11Z)-docosenoyl-CoA + NADP+ | cytosol | 1.3.1.93 | TECR or TECRL | 10970790
MAR02361 | (6Z,9Z)-octadecadienoyl-CoA + H+ + malonyl-CoA => 3-oxo-eicosadienoyl-CoA + CO2 + CoA | cytosol | 2.3.1.199 | ELOVL5 or ELOVL1 or ELOVL4 or ELOVL3 or ELOVL7 or ELOVL6 or ELOVL2 | 10970790
MAR02362 | 3-oxo-eicosadienoyl-CoA + H+ + NADPH => 3(S)-hydroxy-3-oxo-eicosadienoyl-CoA + NADP+ | cytosol | 1.1.1.330 | HSD17B12 | 10970790
MAR02363 | 3(S)-hydroxy-3-oxo-eicosadienoyl-CoA => H2O + trans,cis-2,8,11-eicosatrienoyl-CoA | cytosol | 4.2.1.134 | HACD3 or HIGD2A or HACD1 or HACD4 or HACD2 | 10970790
MAR02364 | H+ + NADPH + trans,cis-2,8,11-eicosatrienoyl-CoA => (8Z,11Z)-eicosadienoyl-CoA + NADP+ | cytosol | 1.3.1.93 | TECR or TECRL | 10970790